Organism: Homo sapiens
Category: Metabolic

Description
A triglyceride (TG, triacylglycerol, TAG, or triacylglyceride) is an ester derived from glycerol and three fatty acids. Triglycerides are the main constituents of body fat in humans and other animals, as well as vegetable fat. They are also present in the blood to enable the bidirectional transference of adipose fat and blood glucose from the liver, and are a major component of human skin oils. (Wikipedia) De novo biosynthesis of triglycerides is also known as the phosphatidic acid pathway, and it is mainly associated with the liver and adipose tissue. All membrane-localized enzymes are coloured dark green in the image. First, dihydroxyacetone phosphate (or glycerone phosphate) from glycolysis is used by the cytosolic enzyme glycerol-3-phosphate dehydrogenase [NAD(+)] to synthesize sn-glycerol 3-phosphate. Second, the mitochondrial outer membrane enzyme glycerol-3-phosphate acyltransferase esterifies an acyl-group to the sn-1 position of sn-glycerol 3-phosphate to form 1-acyl-sn-glycerol 3-phosphate (lysophosphatidic acid or LPA). The next three steps are localized to the endoplasmic reticulum membrane. The enzyme 1-acyl-sn-glycerol-3-phosphate acyltransferase converts LPA into phosphatidic acid (1,2-diacyl-sn-glycerol 3-phosphate) by esterifying an acyl-group to the sn-2 position of the glycerol backbone. Next, magnesium-dependent phosphatidate phosphatase catalyzes the conversion of phosphatidic acid into diacylglycerol. Last, the enzyme diacylglycerol O-acyltransferase synthesizes triacylglycerol from diacylglycerol and a fatty acyl-CoA.

Steps
1. NADH + Dihydroxyacetone phosphate + Hydrogen Ion => NAD + Glycerol 3-phosphate; catalyst: Glycerol-3-phosphate dehydrogenase [NAD(+)], cytoplasmic (GPD1)
2. Tetracosanoyl-CoA + Glycerol 3-phosphate => Coenzyme A + LPA(24:0/0:0); catalyst: Glycerol-3-phosphate acyltransferase 1, mitochondrial (GPAM)
3. Osbondoyl-CoA + LPA(24:0/0:0) => Coenzyme A + PA(24:0/22:5(4Z,7Z,10Z,13Z,16Z)); catalyst: 1-acyl-sn-glycerol-3-phosphate acyltransferase alpha (AGPAT1)
4. Water + PA(24:0/22:5(4Z,7Z,10Z,13Z,16Z)) => Phosphate + DG(24:0/22:5(4Z,7Z,10Z,13Z,16Z)/0:0); catalyst: Phosphatidate phosphatase LPIN1 (LPIN1)
5. gamma-Linolenoyl-CoA + DG(24:0/22:5(4Z,7Z,10Z,13Z,16Z)/0:0) => Coenzyme A + TG(24:0/22:5(4Z,7Z,10Z,13Z,16Z)/18:3(6Z,9Z,12Z)); catalyst: Diacylglycerol O-acyltransferase 1 (DGAT1)

Linked pathways
Glycolysis via Dihydroxyacetone phosphate

Proteins
Glycerol-3-phosphate acyltransferase 1, mitochondrial (GPAM, Q9HCL2); Glycerol-3-phosphate dehydrogenase [NAD(+)], cytoplasmic (GPD1, P21695); 1-acyl-sn-glycerol-3-phosphate acyltransferase alpha (AGPAT1, Q99943); Diacylglycerol O-acyltransferase 1 (DGAT1, O75907); Phosphatidate phosphatase LPIN1 (LPIN1, Q14693)

Metabolites
Coenzyme A; DG(24:0/22:5(4Z,7Z,10Z,13Z,16Z)/0:0); Dihydroxyacetone phosphate; Glycerol 3-phosphate; Hydrogen Ion; LPA(24:0/0:0); NAD; NADH; Osbondoyl-CoA; PA(24:0/22:5(4Z,7Z,10Z,13Z,16Z)); Phosphate; TG(24:0/22:5(4Z,7Z,10Z,13Z,16Z)/18:3(6Z,9Z,12Z)); Tetracosanoyl-CoA; Water; gamma-Linolenoyl-CoA

References
PMID 18238778, PMID 21873652, PMID 16214399, PMID 8944226, PMID 24549054, PMID 7772607, PMID 14702039, PMID 17974005

Pathway: De Novo Triacylglycerol Biosynthesis TG(24:0/22:5(4Z,7Z,10Z,13Z,16Z)/18:3(6Z,9Z,12Z)) (SMP0020502, PW021377)